Burkholderia_xenovorans_LB400_SEED_model (yw595/SEED): Thiamin biosynthesis
Organism: Paraburkholderia xenovorans LB400
6 reactions and 6 genes.

- Glycine => 3 H+ + Iminoglycine in the cytosol. glycine oxidase (EC 1.4.3.19), encoded by peg.689.
- H2O + AIR <=> 0.5 O2 + Phosphate + 2 H+ + Glycolaldehyde + Toxopyrimidine in the cytosol. 4-amino-5-hydroxymethyl-2-methylpyrimidine synthetase, encoded by peg.5696.
- ATP + Toxopyrimidine <=> ADP + 4-Amino-5-phosphomethyl-2-methylpyrimidine in the cytosol. ATP:4-amino-5-hydroxymethyl-2-methylpyrimidine 5-phosphotransferase (EC 2.7.1.49), encoded by (peg.5494) or (peg.7596).
- ATP + 4-Amino-5-phosphomethyl-2-methylpyrimidine <=> ADP + 4-Amino-2-methyl-5-diphosphomethylpyrimidine in the cytosol. ATP:4-amino-2-methyl-5-phosphomethylpyrimidine phosphotransferase (EC 2.7.4.7), encoded by (peg.5494) or (peg.7596).
- H+ + 4-Methyl-5--2-phosphoethyl-thiazole + 4-Amino-2-methyl-5-diphosphomethylpyrimidine <=> PPi + Thiamine phosphate in the cytosol. 2-Methyl-4-amino-5-hydroxymethylpyrimidine-diphosphate:4-methyl-5- (EC 2.5.1.3), encoded by peg.692.
- ATP + Thiamine phosphate <=> ADP + TPP in the cytosol. ATP:thiamin-phosphate phosphotransferase (EC 2.7.4.16), encoded by peg.2250.

Genes: peg.689, peg.5696, peg.5494, peg.7596, peg.2250, peg.692